Cardiolipin Biosynthesis CL(14:0/18:0/16:0/18:2(9Z,12Z)) (SMP0200532)

Organism: Homo sapiens
Category: Metabolite Pathway / Metabolic

Description
Cardiolipin (CL) is an important component of the inner mitochondrial membrane where it constitutes about 20% of the total lipid composition. It is essential for the optimal function of numerous enzymes that are involved in mitochondrial energy metabolism (Wikipedia). Cardiolipin biosynthesis occurs mainly in the mitochondria, but there also exists an alternative synthesis route for CDP-diacylglycerol that takes place in the endoplasmic reticulum. This second route may supplement this pathway. All membrane-localized enzymes are coloured dark green in the image. First, dihydroxyacetone phosphate (or glycerone phosphate) from glycolysis is used by the cytosolic enzyme glycerol-3-phosphate dehydrogenase [NAD(+)] to synthesize sn-glycerol 3-phosphate. Second, the mitochondrial outer membrane enzyme glycerol-3-phosphate acyltransferase esterifies an acyl-group to the sn-1 position of sn-glycerol 3-phosphate to form 1-acyl-sn-glycerol 3-phosphate (lysophosphatidic acid or LPA). Third, the enzyme 1-acyl-sn-glycerol-3-phosphate acyltransferase converts LPA into phosphatidic acid (PA or 1,2-diacyl-sn-glycerol 3-phosphate) by esterifying an acyl-group to the sn-2 position of the glycerol backbone. PA is then transferred to the inner mitochondrial membrane to continue cardiolipin synthesis. Fourth, magnesium-dependent phosphatidate cytidylyltransferase catalyzes the conversion of PA into CDP-diacylglycerol. Fifth, CDP-diacylglycerol--glycerol-3-phosphate 3-phosphatidyltransferase synthesizes phosphatidylglycerophosphate (PGP). Sixth, phosphatidylglycerophosphatase and protein-tyrosine phosphatase dephosphorylates PGP to form phosphatidylglycerol (PG). Last, cardiolipin synthase catalyzes the synthesis of cardiolipin by transferring a phosphatidyl group from a second CDP-diacylglycerol to PG. It requires a divalent metal cation cofactor.

Proteins
Glycerol-3-phosphate dehydrogenase [NAD(+)], cytoplasmic (GPD1, P21695); 1-Acyl-sn-glycerol-3-phosphate acyltransferase epsilon (AGPAT5, Q9NUQ2); Phosphatidate cytidylyltransferase 2 (CDS2, O95674); CDP-diacylglycerol--glycerol-3-phosphate 3-phosphatidyltransferase, mitochondrial (PGS1, Q32NB8); Phosphatidylglycerophosphatase and protein-tyrosine phosphatase 1 (PTPMT1, Q8WUK0); Cardiolipin synthase (CRLS1, Q9UJA2); Glycerol-3-phosphate acyltransferase

Genes in the diagram
GPAM

Metabolites
CDP-DG(14:0/18:0); CDP-DG(16:0/18:2(9Z,12Z)); Coenzyme A; Cytidine monophosphate; Cytidine triphosphate; Dihydroxyacetone phosphate; Glycerol 3-phosphate; Hydrogen Ion; LysoPA(14:0/0:0); NAD; NADH; PA(14:0/18:0); PG(16:0/16:0); PGP(14:0/18:0); Phosphate; Pyrophosphate; Stearoyl-CoA; Tetradecanoyl-CoA ; Water

Reactions among these elements
1. Dihydroxyacetone phosphate + NADH => Glycerol 3-phosphate + NAD; enzyme: Glycerol-3-phosphate dehydrogenase [NAD(+)], cytoplasmic (GPD1)
2. CDP-DG(14:0/18:0) + Glycerol 3-phosphate => PGP(14:0/18:0) + Cytidine monophosphate; enzyme: CDP-diacylglycerol--glycerol-3-phosphate 3-phosphatidyltransferase, mitochondrial
3. Tetradecanoyl-CoA  + Glycerol 3-phosphate => Coenzyme A + LysoPA(14:0/0:0); enzyme: Glycerol-3-phosphate acyltransferase (GPAM), glycerol-3-phosphate acyltransferase
4. LysoPA(14:0/0:0) + Stearoyl-CoA => Coenzyme A + PA(14:0/18:0); enzyme: 1-Acyl-sn-glycerol-3-phosphate acyltransferase epsilon

References
PMID 16678169, PMID 21173190, PMID 22409430, PMID 16460752, PMID 24549054, PMID 7772607, PMID 14702039, PMID 17974005